output_orthofinder_from_sf301 (PaulineGHG/aucomana): dipicolinate biosynthesis
Organism: an organism or community that the file does not name
3 reactions and 5 genes.

- NADP+ + L-aspartate 4-semialdehyde + phosphate <=> L-aspartyl-4-phosphate + NADPH + H+ in the cytosol. aspartate-semialdehyde dehydrogenase, encoded by c4220.
- L-aspartate + ATP => L-aspartyl-4-phosphate + ADP in the cytosol. aspartokinase III, encoded by (c4893) or (c0003) or (c4990).
- pyruvate + L-aspartate 4-semialdehyde => (2S,4S)-4-hydroxy-2,3,4,5-tetrahydrodipicolinate + H2O + H+ in the cytosol. dihydrodipicolinate synthase, encoded by c3006.

Genes: c4220, c4893, c0003, c4990, c3006